5C01 (sirno/niche_expansion_data): genome-scale metabolic model of an organism or community that the file does not name
File 5C01.xml in the GitHub repository sirno/niche_expansion_data.
Description: This model was built with CarveMe version 1.2.2

The model has 2091 reactions, 1449 metabolites and 1101 genes. Metabolites by compartment: cytosol 997, periplasm 255, extracellular space 197.
The model file names no subsystems; reactions are grouped by the subsystem or pathway that their identifiers have in BiGG, VMH, KEGG or MetaCyc, so a group may be only a fragment of its pathway.

Subsystems (reactions, genes):
- Exchange and demand reactions: 192, 0
- Transport, Inner Membrane: 172, 142
- Cofactor and Prosthetic Group Biosynthesis: 150, 121
- Glycerophospholipid metabolism: 137, 20
- Cell Envelope Biosynthesis: 125, 53
- Alternate Carbon Metabolism: 118, 105
- Nucleotide Salvage Pathway: 100, 62
- Transport, Outer Membrane Porin: 99, 4
- Transport: 97, 112
- Membrane Lipid Metabolism: 57, 47
- Arginine and proline metabolism: 40, 39
- Lipopolysaccharide Biosynthesis / Recycling: 38, 21
- Inorganic Ion Transport and Metabolism: 38, 35
- Oxidative Phosphorylation: 36, 45
- Transport, Outer Membrane: 33, 8
- Murein Recycling: 29, 20
- Transport, extracellular: 29, 20
- Valine, leucine, and isoleucine metabolism: 21, 25
- Purine and Pyrimidine Biosynthesis: 21, 21
- Tyrosine, Tryptophan, and Phenylalanine Metabolism: 21, 30
- Reactions with no subsystem: 20, 19
- Aromatic Compounds Degradation, B Ketoadipate pathway: 19, 16
- Methionine Metabolism: 18, 16
- Glycolysis / Gluconeogenesis: 18, 24
- Amino acids and related molecules: 17, 11
- Nitrogen metabolism: 17, 19
- Histidine metabolism: 17, 21
- Lysine metabolism: 16, 11
- Fatty acid synthesis: 15, 12
- Fatty Acid Metabolism: 15, 4
- PHAs Metabolism: 14, 2
- Murein Biosynthesis: 13, 11
- Threonine and Lysine Metabolism: 13, 15
- Folate Metabolism: 13, 20
- Pyruvate metabolism: 12, 20
- Citric Acid Cycle: 12, 17
- Pentose phosphate pathway: 12, 13
- Aromatic Compounds Degradation, Toluene Pathway: 11, 2
- Cysteine Metabolism: 11, 22
- Carbohydrates and related molecules: 11, 4
- Aromatic Compound degradation: 10, 7
- Membrane Metabolism: 10, 3
- Glycine and Serine Metabolism: 9, 10
- 4 hydroxyphenylacetate catabolism: 8, 11
- Nucleotides and nucleic acids: 7, 6
- Energy Metabolism: 7, 5
- Valine, leucine and isoleucine degradation: 7, 6
- Tyrosine metabolism: 6, 7
- Lipids: 5, 10
- Butanoate metabolism: 5, 3
- Amino Acid Metabolism: 5, 5
- Polyprenyl Metabolism: 5, 2
- Central Metabolism: 5, 7
- Glutamate metabolism: 5, 13
- Anaplerotic Reactions: 5, 9
- NAD Metabolism: 5, 4
- Nucleotides: 4, 3
- Alanine and Aspartate Metabolism: 4, 10
- Methylglyoxal Metabolism: 4, 3
- Starch and sucrose metabolism: 4, 0
- Other Amino Acid Metabolism: 4, 7
- Glycine, serine, alanine, and threonine metabolism: 4, 4
- Glycolysis: 3, 1
- Aromatic Acid Breakdown: 3, 3
- Fatty Acid Degradation: 3, 4
- Vitamins and Cofactor Biosynthesis: 3, 3
- Propanoate metabolism: 3, 6
- Nucleotide Metabolism: 3, 4
- TCA cycle: 3, 6
- Sulfur metabolism: 3, 4
- ATP-driven transport: 3, 14
- Pyrimidine catabolism: 3, 3
- Fatty acid activation: 3, 6
- Putative Transporters: 3, 0
- Glyoxylate Metabolism: 3, 6
- Glyoxylate and dicarboxylate metabolism: 3, 8
- Glycerolipid metabolism: 2, 3
- Redox Metabolism: 2, 3
- Respiratory chain: 2, 1
- Glycine, serine and threonine metabolism: 2, 2
- Alternate Carbon and Nitrogen source, Amines and Polyamines Metabolism: 2, 2
- Folate biosynthesis: 2, 1
- Riboflavin metabolism: 2, 3
- Phosphate and sulfur: 2, 0
- Membrane bioenergetics: 2, 1
- Photosynthesis: 2, 2
- Glutathione metabolism: 2, 3
- Fructose and mannose metabolism: 2, 2
- Oxidoreduction of electron transfer metabolites: 2, 4
- Biomass and maintenance functions: 2, 3
- Gluconeogenesis: 2, 2
- Respiration: 2, 1
- Benzoate degradation: 1, 2
- Urea cycle and metabolism of amino groups: 1, 1
- Alternate Carbon, Butanediol Metabolism: 1, 3
- Coenzymes and prosthetic groups: 1, 1
- Purine metabolism (De novo): 1, 2
- IMP Biosynthesis: 1, 3
- Stickland Reaction: 1, 1
- ROS Detoxification: 1, 1
- Methanogenesis: 1, 3
- Phenylacetyl-CoA pathway: 1, 3
- Methane metabolism: 1, 4
- Wood Ljungadhl Pathway: 1, 2
- Iron uptake and metabolism: 1, 2
- Galactose metabolism: 1, 0
- One carbon pool by folate: 1, 3
- Purine metabolism: 1, 1
- Hydrogen production: 1, 1
- Terpenoid backbone biosynthesis: 1, 1
- Fatty acid elongation: 1, 8
- Channel-type facilitator: 1, 5
- Mannan Metabolism: 1, 0
- Inositol phosphate metabolism: 1, 2
- 1 2 Propanediol Catabolism: 1, 1
- Inositol Metabolism: 1, 1
- Other: 1, 0
- ORN transport: 1, 4
- Photorespiration/Glyoxylate Degredation: 1, 1
- Phenylalanine metabolism: 1, 7
- Vitamin B6 metabolism: 1, 1
- Pyridoxine Metabolism: 1, 1
- Alternate Carbon source: 1, 0
- PEP-dependent transporter: 1, 1
- Secondary transporters: 1, 0
- Cofactor Metabolism: 1, 0
- Alanine, aspartate and glutamate metabolism: 1, 2
- SUCC transport: 1, 1
- Cofactor and Prosthetic Group Metabolism: 1, 3
- Pyrimidine metabolism: 1, 1
- Thiamine metabolism: 1, 1
- Tryptophan metabolism: 1, 5
- UREA CYCLE: 1, 6
- Transport, ABC system: 1, 5

Biomass reaction Biomass reaction: 0.000215957 10-Formyltetrahydrofolate + 0.497466 L-Alanine + 0.000215957 S-Adenosyl-L-methionine + 0.286451 L-Arginine + 0.233442 L-Asparagine + 0.233442 L-Aspartate + 52.4155 ATP + 0.00504062 Calcium + 0.00504062 Chloride + 0.000557809 Coenzyme A + 9.68419e-05 Co2+ + 0.129292 CTP + 0.000686609 Cu2+ + 0.0886878 L-Cysteine + 0.0253397 DATP + 0.0261638 DCTP + 0.0261638 DGTP + 0.0253397 DTTP + 0.000215957 Flavin adenine dinucleotide oxidized + 0.00650293 Fe2+ + 0.00756142 Fe3+ + 0.254849 L-Glutamine + 0.254849 L-Glutamate + 0.59329 Glycine + 0.208303 GTP + 47.0666 H2O + 0.0917461 L-Histidine + 0.281354 L-Isoleucine + 0.189029 Potassium + 0.436303 L-Leucine + 0.332324 L-Lysine + 0.148832 L-Methionine + 0.00840103 Magnesium + 0.000215957 5,10-Methylenetetrahydrofolate + 0.000669178 Mn2+ + 9.68419e-05 Menaquinol 8 + 0.00177318 Nicotinamide adenine dinucleotide + 0.000432883 Nicotinamide adenine dinucleotide phosphate + 0.179414 L-Phenylalanine + 0.214074 L-Proline + 0.000215957 Pyridoxal 5'-phosphate + 0.000215957 Riboflavin + 0.208977 L-Serine + 0.004201 Sulfate + 0.000215957 5,6,7,8-Tetrahydrofolate + 0.000215957 Thiamine diphosphate + 0.245675 L-Threonine + 0.0550478 L-Tryptophan + 0.133541 L-Tyrosine + 0.0968419 Undecaprenyl-diphospho-N-acetylmuramoyl-(N-acetylglucosamine)-L-ala-D-glu-meso-2,6-diaminopimeloyl-D-ala-D-ala + 0.139553 UTP + 0.409798 L-Valine + 0.000330231 Zinc => 52.2462 ADP + 52.2462 H+ + 52.242 Phosphate + 0.749462 Diphosphate